Tetracycline biosynthesis in Geobacter lovleyi (strain ATCC BAA-1151 / DSM 17278 / SZ)
Subsystem of Path2Models BMID000000140747, a genome-scale metabolic model of Geobacter lovleyi (strain ATCC BAA-1151 / DSM 17278 / SZ). It holds 1 reaction and 4 genes.
The model assigns no subsystems; reactions are grouped by the KEGG pathway of their KEGG reaction, so a group may be only a fragment of its pathway. Arrows are two-way because the pipeline did not curate directions.

- H(+) + malonyl-CoA(5-) + ADP + phosphate <=> acetyl-CoA(4-) + ATP + bicarbonate in the intracellular. Acetyl-CoA:carbon-dioxide ligase (ADP-forming) (EC 6.4.1.2), encoded by Glov_1237 or Glov_1597 or Glov_1598 or Glov_2724.